KBase model GCF_001953195.1: D-Glutamine and D-glutamate metabolism
Organism: Acinetobacter soli
3 reactions and 3 genes.
The model file names no subsystems; reactions are grouped by the subsystem or pathway that their identifiers have in BiGG, VMH, KEGG or MetaCyc, so a group may be only a fragment of its pathway.

1. UDP-N-acetylmuramate:L-alanine ligase (ADP-forming), EC 6.3.2.8
   ATP + L-Alanine + UDP-MurNAc => ADP + Phosphate + H+ + UDP-N-acetylmuramoyl-L-alanine  (cytosol)
   Genes: BEN76_RS12345

2. UDP-N-acetylmuramoyl-L-alanine:D-glutamate ligase(ADP-forming), EC 6.3.2.9
   ATP + D-Glutamate + UDP-N-acetylmuramoyl-L-alanine => ADP + Phosphate + H+ + UDP-N-acetylmuramoyl-L-alanyl-D-glutamate  (cytosol)
   Genes: BEN76_RS14510

3. glutamate racemase, EC 5.1.1.3
   L-Glutamate <=> D-Glutamate  (cytosol)
   Genes: BEN76_RS11335